De Novo Triacylglycerol Biosynthesis TG(22:4(7Z,10Z,13Z,16Z)/14:1(9Z)/18:4(6Z,9Z,12Z,15Z)) (SMP0025278, PW026153)

Organism: Homo sapiens
Category: Metabolite Pathway / Metabolic

Description:
A triglyceride (TG, triacylglycerol, TAG, or triacylglyceride) is an ester derived from glycerol and three fatty acids. Triglycerides are the main constituents of body fat in humans and other animals, as well as vegetable fat. They are also present in the blood to enable the bidirectional transference of adipose fat and blood glucose from the liver, and are a major component of human skin oils. (Wikipedia) De novo biosynthesis of triglycerides is also known as the phosphatidic acid pathway, and it is mainly associated with the liver and adipose tissue. All membrane-localized enzymes are coloured dark green in the image. First, dihydroxyacetone phosphate (or glycerone phosphate) from glycolysis is used by the cytosolic enzyme glycerol-3-phosphate dehydrogenase [NAD(+)] to synthesize sn-glycerol 3-phosphate. Second, the mitochondrial outer membrane enzyme glycerol-3-phosphate acyltransferase esterifies an acyl-group to the sn-1 position of sn-glycerol 3-phosphate to form 1-acyl-sn-glycerol 3-phosphate (lysophosphatidic acid or LPA). The next three steps are localized to the endoplasmic reticulum membrane. The enzyme 1-acyl-sn-glycerol-3-phosphate acyltransferase converts LPA into phosphatidic acid (1,2-diacyl-sn-glycerol 3-phosphate) by esterifying an acyl-group to the sn-2 position of the glycerol backbone. Next, magnesium-dependent phosphatidate phosphatase catalyzes the conversion of phosphatidic acid into diacylglycerol. Last, the enzyme diacylglycerol O-acyltransferase synthesizes triacylglycerol from diacylglycerol and a fatty acyl-CoA.

Reactions and transport:
1. NADH + Dihydroxyacetone phosphate + Hydrogen Ion => NAD + Glycerol 3-phosphate; catalyst: Glycerol-3-phosphate dehydrogenase [NAD(+)], cytoplasmic (GPD1)
2. Glycerol 3-phosphate + Adrenoyl-CoA => Coenzyme A + LPA(22:4(7Z,10Z,13Z,16Z)/0:0); catalyst: Glycerol-3-phosphate acyltransferase 1, mitochondrial (GPAM)
3. LPA(22:4(7Z,10Z,13Z,16Z)/0:0) + Myristoleoyl-CoA => Coenzyme A + PA(22:4(7Z,10Z,13Z,16Z)/14:1(9Z)); catalyst: 1-acyl-sn-glycerol-3-phosphate acyltransferase alpha (AGPAT1)
4. Water + PA(22:4(7Z,10Z,13Z,16Z)/14:1(9Z)) => DG(22:4(7Z,10Z,13Z,16Z)/14:1(9Z)/0:0) + Phosphate; catalyst: Phosphatidate phosphatase LPIN1 (LPIN1)
5. DG(22:4(7Z,10Z,13Z,16Z)/14:1(9Z)/0:0) + Stearidonoyl-CoA => Coenzyme A + TG(22:4(7Z,10Z,13Z,16Z)/14:1(9Z)/18:4(6Z,9Z,12Z,15Z)); catalyst: Diacylglycerol O-acyltransferase 1 (DGAT1)

Linked pathways:
Glycolysis via Dihydroxyacetone phosphate

Proteins:
Glycerol-3-phosphate acyltransferase 1, mitochondrial (GPAM, Q9HCL2); Glycerol-3-phosphate dehydrogenase [NAD(+)], cytoplasmic (GPD1, P21695); 1-acyl-sn-glycerol-3-phosphate acyltransferase alpha (AGPAT1, Q99943); Diacylglycerol O-acyltransferase 1 (DGAT1, O75907); Phosphatidate phosphatase LPIN1 (LPIN1, Q14693)

Metabolites:
Adrenoyl-CoA; Coenzyme A; DG(22:4(7Z,10Z,13Z,16Z)/14:1(9Z)/0:0); Dihydroxyacetone phosphate; Glycerol 3-phosphate; Hydrogen Ion; LPA(22:4(7Z,10Z,13Z,16Z)/0:0); Myristoleoyl-CoA; NAD; NADH; PA(22:4(7Z,10Z,13Z,16Z)/14:1(9Z)); Phosphate; Stearidonoyl-CoA; TG(22:4(7Z,10Z,13Z,16Z)/14:1(9Z)/18:4(6Z,9Z,12Z,15Z)); Water

References:
PMID 18238778, PMID 21873652, PMID 16214399, PMID 8944226, PMID 24549054, PMID 7772607, PMID 14702039, PMID 17974005